v4.1.2 (Halion1/dFBA-Y.lipo): Transport, ER membrane to Golgi membrane
Organism: Yarrowia lipolytica
5 reactions.

- diglyceride [endoplasmic reticulum membrane] -> diglyceride [Golgi membrane]. diglyceride transport, ER membrane-Golgi membrane, no gene assigned. Collapsed lipid metabolism
- phosphatidate [endoplasmic reticulum membrane] <-> phosphatidate [Golgi membrane]. phosphatidate transport, ER membrane-Golgi membrane, no gene assigned. Collapsed lipid metabolism
- 1-phosphatidyl-1D-myo-inositol [endoplasmic reticulum membrane] <-> 1-phosphatidyl-1D-myo-inositol [Golgi membrane]. 1-phosphatidyl-1D-myo-inositol transport, ER membrane-Golgi membrane, no gene assigned. Collapsed lipid metabolism
- phosphatidyl-L-serine [endoplasmic reticulum membrane] <-> phosphatidyl-L-serine [Golgi membrane]. phosphatidyl-L-serine transport, ER membrane-Golgi membrane, no gene assigned. Collapsed lipid metabolism
- phosphatidylethanolamine [Golgi membrane] <-> phosphatidylethanolamine [endoplasmic reticulum membrane]. phosphatidylethanolamine transport, Golgi membrane-ER membrane, no gene assigned. Collapsed lipid metabolism